Riboflavin metabolism in Lactiplantibacillus plantarum
Subsystem of Lactobacillus plantarum strain dm (Tjmoutinho/Lactobacillus), a genome-scale metabolic model of Lactiplantibacillus plantarum. It holds 8 reactions and 6 genes.
The model file names no subsystems; reactions are grouped by the subsystem or pathway that their identifiers have in BiGG, VMH, KEGG or MetaCyc, so a group may be only a fragment of its pathway.

1. D-ribulose 5-phosphate formate-lyase (L-3,4-dihydroxybutan-2-one 4-phosphate-forming) (rxn05040_c), EC 4.1.99.12
   D-Ribulose5-phosphate => Formate + H+ + 3-4-dihydroxy-2-butanone4-phosphate  (cytosol)
   Genes: 1590_._552_._peg_._324 and 1590_._552_._peg_._324

2. 5-amino-6-(D-ribitylamino)uracil butanedionetransferase (rxn03080_c), EC 2.5.1.78
   4--1-D-Ribitylamino-5-aminouracil + 3-4-dihydroxy-2-butanone4-phosphate <=> 2 H2O + Phosphate + H+ + 6-7-Dimethyl-8--1-D-ribityllumazine  (cytosol)
   Genes: 1590_._552_._peg_._325

3. 6,7-Dimethyl-8-(1-D-ribityl)lumazine:6,7-dimethyl-8-(1-D-ribityl)lumazine 2,3-butanediyltransferase (rxn00048_c), EC 2.5.1.9
   H+ + 2 6-7-Dimethyl-8--1-D-ribityllumazine => Riboflavin + 4--1-D-Ribitylamino-5-aminouracil  (cytosol)
   Genes: 1590_._552_._peg_._323

4. ATP:riboflavin 5'-phosphotransferase (rxn00392_c), EC 2.7.1.26
   ATP + Riboflavin <=> ADP + FMN + H+  (cytosol)
   Genes: (1590_._552_._peg_._1530 or 1590_._552_._peg_._805) and (1590_._552_._peg_._1530 or 1590_._552_._peg_._805)

5. ATP:FMN adenylyltransferase (rxn00122_c), EC 2.7.7.2
   ATP + FMN => PPi + FAD  (cytosol)
   Genes: (1590_._552_._peg_._1530 or 1590_._552_._peg_._805) and (1590_._552_._peg_._1530 or 1590_._552_._peg_._805)

6. GTP 7,8-8,9-dihydrolase (diphosphate-forming) (rxn00300_c), EC 3.5.4.25
   3 H2O + GTP => PPi + Formate + 3 H+ + 2,5-Diamino-6-(5'-phosphoribosylamino)-4-pyrimidineone  (cytosol)
   Genes: 1590_._552_._peg_._324

7. 2,5-Diamino-6-hydroxy-4-(5-phosphoribosylamino)-pyrimidine 2-aminohydrolase (rxn02475_c), EC 3.5.4.26
   H2O + H+ + 2,5-Diamino-6-(5'-phosphoribosylamino)-4-pyrimidineone => NH3 + 5-Amino-6--5-phosphoribosylaminouracil  (cytosol)
   Genes: 1590_._552_._peg_._322 and 1590_._552_._peg_._322

8. 5-amino-6-(5-phosphoribitylamino)uracil:NADP+ 1'-oxidoreductase (rxn02474_c), EC 1.1.1.193
   NADP + 5-Amino-6--5-phosphoribitylaminouracil <=> NADPH + H+ + 5-Amino-6--5-phosphoribosylaminouracil  (cytosol)
   Genes: 1590_._552_._peg_._322 or 1590_._552_._peg_._322

Genes: 1590_._552_._peg_._324, 1590_._552_._peg_._1530, 1590_._552_._peg_._805, 1590_._552_._peg_._325, 1590_._552_._peg_._323, 1590_._552_._peg_._322